One subsystem of Path2Models BMID000000142086, a genome-scale metabolic model of Micavibrio aeruginosavorus EPB: 7 reactions and 3 genes.
The model assigns no subsystems; reactions are grouped by the KEGG pathway of their KEGG reaction, so a group may be only a fragment of its pathway. Arrows are two-way because the pipeline did not curate directions.

reaction | equation | compartment | EC | gene rule | PMID
Pyridoxamine:oxygen oxidoreductase (deaminating) | H2O + dioxygen + pyridoxaminium(1+) ⇌ NH4(+) + hydrogen peroxide + pyridoxal | intracellular | 1.4.3.5 | A11S_709 | -
Pyridoxamine-5'-phosphate:oxygen oxidoreductase (deaminating) | H2O + pyridoxamine 5'-phosphate(1-) + dioxygen ⇌ NH4(+) + pyridoxal 5'-phosphate + hydrogen peroxide | intracellular | 1.4.3.5 | A11S_709 | -
Pyridoxine 5-phosphate:oxygen oxidoreductase | dioxygen + pyridoxine 5'-phosphate(2-) ⇌ pyridoxal 5'-phosphate + hydrogen peroxide | intracellular | 1.4.3.5 | A11S_709 | -
Pyridoxine:oxygen oxidoreductase (deaminating) | dioxygen + pyridoxine ⇌ hydrogen peroxide + pyridoxal | intracellular | 1.1.3.12, 1.4.3.5 | A11S_709 | -
Pyridoxine:NADP+ 4-oxidoreductase | H(+) + pyridoxal + NADPH ⇌ pyridoxine + NADP(+) | intracellular | 1.1.1.65 | A11S_709 | -
O-Phospho-4-hydroxy-L-threonine phospho-lyase (adding water) | H2O + 4-(phosphonooxy)-L-threonine ⇌ 4-hydroxy-L-threonine + phosphate | intracellular | 4.2.3.1 | A11S_2239 | -
O-Phospho-4-hydroxy-L-threonine:2-oxoglutarate aminotransferase | 2-oxoglutarate + 4-(phosphonooxy)-L-threonine ⇌ (R)-3-hydroxy-2-oxo-4-(phosphonatoooxy)butanoate + L-glutamate | intracellular | 2.6.1.52 | A11S_93 | -

Genes: A11S_709, A11S_2239, A11S_93

Subsystem: Vitamin B6 metabolism